De Novo Triacylglycerol Biosynthesis TG(i-24:0/18:0/15:0) (SMP0042657, PW043561)

Organism: Homo sapiens
Category: Metabolic

Reactions and transport:
1. NADH + Dihydroxyacetone phosphate + Hydrogen Ion => NAD + Glycerol 3-phosphate; enzyme: Glycerol-3-phosphate dehydrogenase [NAD(+)], cytoplasmic (GPD1)
2. Isotetracosanoyl-CoA + Glycerol 3-phosphate => Coenzyme A + LPA(i-24:0/0:0); enzyme: Glycerol-3-phosphate acyltransferase 1, mitochondrial (GPAM)
3. Stearoyl-CoA + LPA(i-24:0/0:0) => Coenzyme A + PA(i-24:0/18:0); enzyme: 1-acyl-sn-glycerol-3-phosphate acyltransferase alpha (AGPAT1)
4. Water + PA(i-24:0/18:0) => DG(i-24:0/18:0/0:0) + Phosphate; enzyme: Phosphatidate phosphatase LPIN1 (LPIN1)
5. DG(i-24:0/18:0/0:0) + Pentadecanoyl-CoA => Coenzyme A + TG(i-24:0/18:0/15:0); enzyme: Diacylglycerol O-acyltransferase 1 (DGAT1)

Linked pathways:
Glycolysis via Dihydroxyacetone phosphate

Proteins:
Glycerol-3-phosphate acyltransferase 1, mitochondrial (GPAM, Q9HCL2); Glycerol-3-phosphate dehydrogenase [NAD(+)], cytoplasmic (GPD1, P21695); 1-acyl-sn-glycerol-3-phosphate acyltransferase alpha (AGPAT1, Q99943); Diacylglycerol O-acyltransferase 1 (DGAT1, O75907); Phosphatidate phosphatase LPIN1 (LPIN1, Q14693)

Metabolites:
Coenzyme A; DG(i-24:0/18:0/0:0); Dihydroxyacetone phosphate; Glycerol 3-phosphate; Hydrogen Ion; Isotetracosanoyl-CoA; LPA(i-24:0/0:0); NAD; NADH; PA(i-24:0/18:0); Pentadecanoyl-CoA; Phosphate; Stearoyl-CoA; TG(i-24:0/18:0/15:0); Water

Description:
A triglyceride (TG, triacylglycerol, TAG, or triacylglyceride) is an ester derived from glycerol and three fatty acids. Triglycerides are the main constituents of body fat in humans and other animals, as well as vegetable fat. They are also present in the blood to enable the bidirectional transference of adipose fat and blood glucose from the liver, and are a major component of human skin oils. (Wikipedia) De novo biosynthesis of triglycerides is also known as the phosphatidic acid pathway, and it is mainly associated with the liver and adipose tissue. All membrane-localized enzymes are coloured dark green in the image. First, dihydroxyacetone phosphate (or glycerone phosphate) from glycolysis is used by the cytosolic enzyme glycerol-3-phosphate dehydrogenase [NAD(+)] to synthesize sn-glycerol 3-phosphate. Second, the mitochondrial outer membrane enzyme glycerol-3-phosphate acyltransferase esterifies an acyl-group to the sn-1 position of sn-glycerol 3-phosphate to form 1-acyl-sn-glycerol 3-phosphate (lysophosphatidic acid or LPA). The next three steps are localized to the endoplasmic reticulum membrane. The enzyme 1-acyl-sn-glycerol-3-phosphate acyltransferase converts LPA into phosphatidic acid (1,2-diacyl-sn-glycerol 3-phosphate) by esterifying an acyl-group to the sn-2 position of the glycerol backbone. Next, magnesium-dependent phosphatidate phosphatase catalyzes the conversion of phosphatidic acid into diacylglycerol. Last, the enzyme diacylglycerol O-acyltransferase synthesizes triacylglycerol from diacylglycerol and a fatty acyl-CoA.

References:
PMID 18238778, PMID 21873652, PMID 16214399, PMID 8944226, PMID 24549054, PMID 7772607, PMID 14702039, PMID 17974005